Pyrimidine metabolism in Mycobacterium smegmatis JS623
Subsystem of Path2Models BMID000000142619, a genome-scale metabolic model of Mycobacterium smegmatis JS623. It holds 41 reactions and 44 genes.
The model assigns no subsystems; reactions are grouped by the KEGG pathway of their KEGG reaction, so a group may be only a fragment of its pathway. Arrows are two-way because the pipeline did not curate directions.

1. ATP:UMP phosphotransferase, EC 2.7.4.14, 2.7.4.22, 2.7.4.25, 2.7.4.4
   UDP + ADP <=> ATP + UMP(2-)  (intracellular)
   Genes: Mycsm_02370 or Mycsm_03124

2. UMP:diphosphate phospho-alpha-D-ribosyltransferase, EC 2.4.2.9
   uracil + 5-phosphoribosyl diphosphate <=> diphosphate(3-) + UMP(2-)  (intracellular)
   Genes: Mycsm_01278 or Mycsm_02815 or Mycsm_03455

3. Orotidine-5'-phosphate:diphosphate phospho-alpha-D-ribosyl-transferase, EC 2.4.2.10
   orotate + 5-phosphoribosyl diphosphate <=> diphosphate(3-) + orotidine 5'-phosphate(3-)  (intracellular)
   Genes: Mycsm_06314

4. orotidine-5'-phosphate carboxy-lyase (UMP-forming), EC 4.1.1.23
   H(+) + orotidine 5'-phosphate(3-) <=> CO(2) + UMP(2-)  (intracellular)
   Genes: Mycsm_02821

5. Uridine triphosphate pyrophosphohydrolase, EC 3.1.3.31, 3.1.4.1, 3.6.1.19, 3.6.1.23, 3.6.1.8, 3.6.1.9
   H(+) + diphosphate(3-) + UMP(2-) <=> UTP (3-) + H2O  (intracellular)
   Genes: Mycsm_04612 or Mycsm_05159

6. UTP:RNA uridylyltransferase, EC 2.7.7.48, 2.7.7.52, 2.7.7.6
   diphosphate(3-) + A 3'-phosphopolynucleotide <=> UTP (3-) + A 3'-phosphopolynucleotide  (intracellular)
   Genes: Mycsm_00960 or Mycsm_00961 or Mycsm_01079 or Mycsm_02825

7. polyribonucleotide:phosphate uridylyltransferase, EC 2.7.7.8
   UDP + A 3'-phosphopolynucleotide <=> A 3'-phosphopolynucleotide + phosphate  (intracellular)
   Genes: Mycsm_02496

8. CTP:RNA cytidylyltransferase (DNA-directed), EC 2.7.7.48, 2.7.7.6
   A 3'-phosphopolynucleotide + CTP(3-) <=> diphosphate(3-) + A 3'-phosphopolynucleotide  (intracellular)
   Genes: Mycsm_00960 or Mycsm_00961 or Mycsm_01079 or Mycsm_02825

9. polyribonucleotide:phosphate cytidylyltransferase, EC 2.7.7.8
   CDP + A 3'-phosphopolynucleotide <=> A 3'-phosphopolynucleotide + phosphate  (intracellular)
   Genes: Mycsm_02496

10. Deoxycytidine triphosphate:DNA deoxynucleotidyltransferase (DNA-directed), EC 2.7.7.7
   diphosphate(3-) + DNA <=> dCTP(3-) + DNA  (intracellular)
   Genes: Mycsm_00002 or Mycsm_02935 or Mycsm_03031 or Mycsm_03893 or Mycsm_04135 or Mycsm_05956 or Mycsm_06055 or Mycsm_06065 or Mycsm_07134

11. ATP:dCDP phosphotransferase, EC 2.7.4.6
   H(+) + ATP + dCDP <=> dCTP(3-) + ADP  (intracellular)
   Genes: Mycsm_04209

12. dCTP aminohydrolase, EC 3.5.4.13, 3.5.4.14
   H(+) + H2O + dCTP(3-) <=> NH4(+) + dUTP(3-)  (intracellular)
   Genes: Mycsm_00322

13. dUTP nucleotidohydrolase, EC 3.6.1.19, 3.6.1.23
   H2O + dUTP(3-) <=> H(+) + diphosphate(3-) + dUMP  (intracellular)
   Genes: Mycsm_02604 or Mycsm_04612 or Mycsm_05159

14. 5,10-methylenetetrahydrofolate,NADPH:dUMP C-methyltransferase, EC 2.1.1.148
   H(+) + (6R)-5,10-methylenetetrahydrofolate + dUMP + NADPH <=> dTMP + NADP(+) + (6S)-5,6,7,8-tetrahydrofolate  (intracellular)
   Genes: Mycsm_02516

15. 5,10-Methylenetetrahydrofolate:dUMP C-methyltransferase, EC 2.1.1.45
   (6R)-5,10-methylenetetrahydrofolate + dUMP <=> dTMP + dihydrofolate(2-)  (intracellular)
   Genes: Mycsm_02510

16. ATP:dTMP phosphotransferase, EC 2.7.4.12, 2.7.4.9
   dTDP + ADP <=> dTMP + ATP  (intracellular)
   Genes: Mycsm_01391

17. NADPH:oxidized-thioredoxin oxidoreductase, EC 1.6.4.5, 1.8.1.9
   H(+) + thioredoxin disulfide + NADPH <=> thioredoxin + NADP(+)  (intracellular)
   Genes: Mycsm_01073 or Mycsm_06440 or Mycsm_06502

18. 2'-Deoxyuridine 5'-diphosphate:oxidized-thioredoxin 2'-oxidoreductase, EC 1.17.4.1
   thioredoxin + UDP <=> thioredoxin disulfide + H2O + dUDP  (intracellular)
   Genes: Mycsm_01620 or Mycsm_02169 or Mycsm_02175

19. ATP:dUDP phosphotransferase, EC 2.7.4.6
   H(+) + ATP + dUDP <=> dUTP(3-) + ADP  (intracellular)
   Genes: Mycsm_04209

20. ATP:dUMP phosphotransferase, EC 2.7.4.14, 2.7.4.22, 2.7.4.25, 2.7.4.4, 2.7.4.9, 2.7.4.-
   dUDP + ADP <=> dUMP + ATP  (intracellular)
   Genes: Mycsm_01391

21. 2'-Deoxycytidine diphosphate:oxidized-thioredoxin 2'-oxidoreductase, EC 1.17.4.1
   thioredoxin + CDP <=> thioredoxin disulfide + H2O + dCDP  (intracellular)
   Genes: Mycsm_01620 or Mycsm_02169 or Mycsm_02175

22. ATP:dCMP phosphotransferase, EC 2.7.4.14, 2.7.4.25, 2.7.4.-
   dCDP + ADP <=> dCMP(2-) + ATP  (intracellular)
   Genes: Mycsm_03124

23. dCDP nucleotidohydrolase, EC 3.6.1.12, 3.6.1.15, 3.6.1.19, 3.6.1.6, 3.6.1.9
   H2O + dCDP <=> H(+) + dCMP(2-) + phosphate  (intracellular)
   Genes: Mycsm_03124

24. deoxythymidine triphosphate:DNA deoxynucleotidyltransferase (DNA-directed), EC 2.7.7.7
   diphosphate(3-) + DNA <=> dTTP(3-) + DNA  (intracellular)
   Genes: Mycsm_00002 or Mycsm_02935 or Mycsm_03031 or Mycsm_03893 or Mycsm_04135 or Mycsm_05956 or Mycsm_06055 or Mycsm_06065 or Mycsm_07134

25. ATP:dTDP phosphotransferase, EC 2.7.4.6
   H(+) + dTDP + ATP <=> dTTP(3-) + ADP  (intracellular)
   Genes: Mycsm_04209

26. CTP aminohydrolase, EC 3.5.4.13
   H(+) + H2O + CTP(3-) <=> UTP (3-) + NH4(+)  (intracellular)
   Genes: Mycsm_00322

27. UTP:ammonia ligase (ADP-forming), EC 6.3.4.2
   2 H(+) + CTP(3-) + ADP + phosphate <=> UTP (3-) + NH4(+) + ATP  (intracellular)
   Genes: Mycsm_03115

28. Cytidine aminohydrolase, EC 3.5.4.5
   H(+) + H2O + cytidine <=> NH4(+) + uridine  (intracellular)
   Genes: Mycsm_01206

29. Deoxycytidine aminohydrolase, EC 3.5.4.14, 3.5.4.5
   H(+) + H2O + 2'-deoxycytidine <=> NH4(+) + 2'-deoxyuridine  (intracellular)
   Genes: Mycsm_01206

30. deoxyuridine:orthophosphate 2-deoxy-D-ribosyltransferase, EC 2.4.2.1, 2.4.2.2, 2.4.2.23, 2.4.2.4
   2'-deoxyuridine + phosphate <=> uracil + 2-deoxy-alpha-D-ribose 1-phosphate(2-)  (intracellular)
   Genes: Mycsm_01282 or Mycsm_01208

31. thymidine:phosphate deoxy-alpha-D-ribosyltransferase, EC 2.4.2.2, 2.4.2.4
   thymidine + phosphate <=> thymine + 2-deoxy-alpha-D-ribose 1-phosphate(2-)  (intracellular)
   Genes: Mycsm_01208

32. ATP:UDP phosphotransferase, EC 2.7.4.6
   H(+) + UDP + ATP <=> UTP (3-) + ADP  (intracellular)
   Genes: Mycsm_04209

33. UTP:L-glutamine amido-ligase (ADP-forming), EC 6.3.4.2
   2 H(+) + CTP(3-) + ADP + L-glutamate + phosphate <=> UTP (3-) + H2O + ATP + L-glutamine zwitterion  (intracellular)
   Genes: Mycsm_03115

34. hydrogen-carbonate:L-glutamine amido-ligase (ADP-forming, carbamate-phosphorylating), EC 6.3.5.5
   H2O + 2 ATP + L-glutamine zwitterion + bicarbonate <=> 2 H(+) + carbamoyl phosphate(2-) + 2 ADP + L-glutamate + phosphate  (intracellular)
   Genes: Mycsm_02819 or Mycsm_02820

35. carbamoyl-phosphate:L-aspartate carbamoyltransferase, EC 2.1.3.2
   H(+) + N-carbamoyl-L-aspartate(2-) + phosphate <=> carbamoyl phosphate(2-) + L-aspartate(1-)  (intracellular)
   Genes: Mycsm_02816

36. (S)-dihydroorotate:fumarate oxidoreductase, EC 1.3.98.1
   orotate + succinate(2-) <=> (S)-dihydroorotate + fumarate(2-)  (intracellular)
   Genes: Mycsm_03818

37. (S)-dihydroorotate amidohydrolase, EC 3.5.2.3
   H2O + (S)-dihydroorotate <=> H(+) + N-carbamoyl-L-aspartate(2-)  (intracellular)
   Genes: Mycsm_02817

38. (S)-dihydroorotate:quinone oxidoreductase, EC 1.3.5.2
   orotate + a quinol <=> a quinone + (S)-dihydroorotate  (intracellular)
   Genes: Mycsm_03818

39. (S)-dihydroorotate:NAD+ oxidoreductase, EC 1.3.1.14, 1.3.3.2, 1.3.99.11
   H(+) + NADH(2-) + orotate <=> (S)-dihydroorotate + NAD(+)  (intracellular)
   Genes: Mycsm_03818

40. ATP:CDP phosphotransferase, EC 2.7.4.3, 2.7.4.6
   H(+) + CDP + ATP <=> CTP(3-) + ADP  (intracellular)
   Genes: Mycsm_04209

41. ATP:CMP phosphotransferase, EC 2.7.4.14, 2.7.4.25, 2.7.4.3
   CDP + ADP <=> ATP + CMP  (intracellular)
   Genes: Mycsm_03124